One subsystem of v4.1.2 (JBiaggi/GECKO), a genome-scale metabolic model of Yarrowia lipolytica: 4 reactions and 2 genes.

1. phosphofructokinase, EC 2.7.1.11
   0.0807291 prot_P59680 + ATP + D-fructose 6-phosphate -> ADP + D-fructose 1,6-bisphosphate + H+  (cytoplasm)
   Genes: YALI0D16357g and YALI0D16357g
   Evidence: PMID 3007939
   KEGG R00756
   Note: Reaction included due to bidirectional BLAST with S. cerevisiae gene, added by getModelFromHomology

2. phosphofructokinase (s7p), EC 2.7.1.11
   0.0807291 prot_P59680 + ATP + sedoheptulose 7-phosphate -> ADP + H+ + sedoheptulose 1,7-bisphosphate  (cytoplasm)
   Genes: YALI0D16357g and YALI0D16357g
   KEGG R01843
   Note: Reaction included due to bidirectional BLAST with S. cerevisiae gene, added by getModelFromHomology

3. enolase, EC 4.2.1.11
   0.0571329 prot_Q6C1F3 + 2-phospho-D-glyceric acid -> H2O + phosphoenolpyruvate  (cytoplasm)
   Genes: YALI0F16819g
   Evidence: PMID 7520111
   KEGG R00658
   Note: Reaction included due to orthology and bidirectional BLAST with S. cerevisiae gene, added by getModelFromHomology

4. enolase (reversible), EC 4.2.1.11
   0.385693 prot_Q6C1F3 + H2O + phosphoenolpyruvate -> 2-phospho-D-glyceric acid  (cytoplasm)
   Genes: YALI0F16819g
   Evidence: PMID 7520111
   KEGG R00658
   Note: Reaction included due to orthology and bidirectional BLAST with S. cerevisiae gene, added by getModelFromHomology

Genes: YALI0F16819g, YALI0D16357g

Subsystem: RNA degradation